One subsystem of iYLI647 (erik40021/Modeling_iGEM), a genome-scale metabolic model of an organism or community that the file does not name: 24 reactions.

1. acyl-CoA oxidase (hexadecanedioyl-CoA), peroxisomal
   O2 + Hexadecanedioyl-Coa → Hydrogen_peroxide + Enoyl-hexadecanedioyl-Coa  (peroxisome)

2. 3-hydroxyacyl-CoA dehydratase (3-hydroxyhexadecanedioyl-CoA), peroxisomal
   H2O + Enoyl-hexadecanedioyl-Coa ⇌ Hydroxy-hexadecanedioyl-Coa  (peroxisome)

3. 3-hydroxyacyl-CoA dehydrogenase (3-oxohexadecanedioyl-CoA), peroxisomal
   NAD+ + Hydroxy-hexadecanedioyl-Coa ⇌ H + Nicotinamide adenine dinucleotide reduced + Oxo-hexadecanedioyl-Coa  (peroxisome)

4. acetyl-CoA C-acetyltransferase (hexadecanedioyl-CoA), peroxisomal
   Coenzyme_A + Oxo-hexadecanedioyl-Coa → Acetyl_CoA + Tetradecanedioyl-Coa  (peroxisome)

5. acyl-CoA oxidase (tetradecanedioyl-CoA), peroxisomal
   O2 + Tetradecanedioyl-Coa → Hydrogen_peroxide + Enoyl-tetradecanedioyl-Coa  (peroxisome)

6. 3-hydroxyacyl-CoA dehydratase (3-hydroxytetradecanedioyl-CoA), peroxisomal
   H2O + Enoyl-tetradecanedioyl-Coa ⇌ Hydroxy-tetradecanedioyl-Coa  (peroxisome)

7. 3-hydroxyacyl-CoA dehydrogenase (3-oxotetradecanedioyl-CoA), peroxisomal
   NAD+ + Hydroxy-tetradecanedioyl-Coa ⇌ H + Nicotinamide adenine dinucleotide reduced + Oxo-tetradecanedioyl-Coa  (peroxisome)

8. acetyl-CoA C-acetyltransferase (tetradecanedioyl-CoA), peroxisomal
   Coenzyme_A + Oxo-tetradecanedioyl-Coa → Acetyl_CoA + Dodecanedioyl-Coa  (peroxisome)

9. acyl-CoA oxidase (dodecanedioyl-CoA), peroxisomal
   O2 + Dodecanedioyl-Coa → Hydrogen_peroxide + Enoyl-dodecanedioyl-Coa  (peroxisome)

10. 3-hydroxyacyl-CoA dehydratase (3-hydroxydodecanedioyl-CoA), peroxisomal
   H2O + Enoyl-dodecanedioyl-Coa ⇌ Hydroxy-dodecanedioyl-Coa  (peroxisome)

11. 3-hydroxyacyl-CoA dehydrogenase (3-oxododecanedioyl-CoA), peroxisomal
   NAD+ + Hydroxy-dodecanedioyl-Coa ⇌ H + Nicotinamide adenine dinucleotide reduced + Oxo-dodecanedioyl-Coa  (peroxisome)

12. acetyl-CoA C-acetyltransferase (dodecanedioyl-CoA), peroxisomal
   Coenzyme_A + Oxo-dodecanedioyl-Coa → Acetyl_CoA + Decanedioyl-Coa  (peroxisome)

13. acyl-CoA oxidase (decanedioyl-CoA), peroxisomal
   O2 + Decanedioyl-Coa → Hydrogen_peroxide + Enoyl-decanedioyl-Coa  (peroxisome)

14. 3-hydroxyacyl-CoA dehydratase (3-hydroxydodecanedioyl-CoA), peroxisomal
   H2O + Enoyl-decanedioyl-Coa ⇌ Hydroxy-decanedioyl-Coa  (peroxisome)

15. 3-hydroxyacyl-CoA dehydrogenase (3-oxodecanedioyl-CoA), peroxisomal
   NAD+ + Hydroxy-decanedioyl-Coa ⇌ H + Nicotinamide adenine dinucleotide reduced + Oxo-decanedioyl-Coa  (peroxisome)

16. acetyl-CoA C-acetyltransferase (decanedioyl-CoA), peroxisomal
   Coenzyme_A + Oxo-decanedioyl-Coa → Acetyl_CoA + Octanedioyl-Coa  (peroxisome)

17. acyl-CoA oxidase (octanedioyl-CoA), peroxisomal
   O2 + Octanedioyl-Coa → Hydrogen_peroxide + Enoyl-octanedioyl-Coa  (peroxisome)

18. 3-hydroxyacyl-CoA dehydratase (3-hydroxyoctanedioyl-CoA), peroxisomal
   H2O + Enoyl-octanedioyl-Coa ⇌ Hydroxy-octanedioyl-Coa  (peroxisome)

19. 3-hydroxyacyl-CoA dehydrogenase (3-oxooctanedioyl-CoA), peroxisomal
   NAD+ + Hydroxy-octanedioyl-Coa ⇌ H + Nicotinamide adenine dinucleotide reduced + Oxo-octanedioyl-Coa  (peroxisome)

20. acetyl-CoA C-acetyltransferase (octanedioyl-CoA), peroxisomal
   Coenzyme_A + Oxo-octanedioyl-Coa → Acetyl_CoA + adipoyl-Coa  (peroxisome)

21. acyl-CoA oxidase (adipoyl-CoA), peroxisomal
   O2 + adipoyl-Coa → Hydrogen_peroxide + Enoyl-adipoyl-Coa  (peroxisome)

22. 3-hydroxyacyl-CoA dehydratase (3-hydroxyadipoyl-CoA), peroxisomal
   H2O + Enoyl-adipoyl-Coa ⇌ Hydroxy-adipoyl-Coa  (peroxisome)

23. 3-hydroxyacyl-CoA dehydrogenase (3-oxoadipoyl-CoA), peroxisomal
   NAD+ + Hydroxy-adipoyl-Coa ⇌ H + Nicotinamide adenine dinucleotide reduced + Oxo-adipoyl-Coa  (peroxisome)

24. acetyl-CoA C-acetyltransferase (adipoyl-CoA), peroxisomal
   Coenzyme_A + Oxo-adipoyl-Coa → Acetyl_CoA + Succinyl_CoA  (peroxisome)

Subsystem: Dicarboxylic acid degradation